One subsystem of output_orthofinder_from_HS (PaulineGHG/aucomana), a genome-scale metabolic model of an organism or community that the file does not name: 3 reactions and 7 genes.

reaction | equation | compartment | EC | gene rule | PMID
acetyl-CoA acetyltransferase | 2 acetyl-CoA ⇌ CoA + acetoacetyl-CoA | cytosol | - | (ECIAI1_2954) or (ECIAI1_4038) or (ECIAI1_1397) or (ECIAI1_2419) | -
fatty oxidation complex, alpha subunit FadJ | (S)-3-hydroxybutanoyl-CoA + NAD+ ⇌ acetoacetyl-CoA + NADH + H+ | cytosol | - | (ECIAI1_4039) or (ECIAI1_2418) | -
putative 2-hydroxyglutaryl-CoA dehydratase, D-component | (R)-2-hydroxyglutaryl-CoA → (E)-glutaconyl-CoA + H2O | cytosol | - | ECIAI1_4553 | -

Subsystem: L-glutamate degradation V (via hydroxyglutarate)